Rectum.out.p_ctg.gfa.seq.fa.len.circular.fa.058 (ParkinsonLab/ChickenGIT_modeling): guanine and guanosine salvage
Organism: an organism or community that the file does not name
3 reactions and 1 gene.

- Phosphate + Deoxyguanosine <-> deoxyribose-1-phosphate + Guanine in the cytosol. Deoxyguanosine:orthophosphate ribosyltransferase (EC 2.4.2.2, 2.4.2.4), encoded by Rectum_out_p_ctg_gfa_seq_fa_len_circular_231284_232483. KEGG R01969; MetaNetX MNXR103346.
- Phosphate + Deoxyuridine <-> Uracil + deoxyribose-1-phosphate in the cytosol. deoxyuridine:orthophosphate 2-deoxy-D-ribosyltransferase (EC 2.4.2.2, 2.4.2.4), encoded by Rectum_out_p_ctg_gfa_seq_fa_len_circular_231284_232483. KEGG R02484; MetaNetX MNXR97818.
- Phosphate + Deoxyinosine <-> deoxyribose-1-phosphate + HYXN in the cytosol. Deoxyinosine:orthophosphate ribosyltransferase (EC 2.4.2.2, 2.4.2.4), encoded by Rectum_out_p_ctg_gfa_seq_fa_len_circular_231284_232483. KEGG R02748; MetaNetX MNXR103348.